Pathway: Amino sugar and nucleotide sugar metabolism - Escherichia coli O26:H11 11368 (EHEC)
KEGG pathway eoj00520
Organism: Escherichia coli O26:H11 11368 (EHEC) (Prokaryotes > Bacteria > Enterobacteria > Escherichia)
Projected from a reference pathway through KEGG orthologs, so not all of it need apply to this organism.
Class: Metabolism > Glycan biosynthesis and metabolism

[UDP-MurNAc biosynthesis, Fru-6P => UDP-MurNAc (module M00995, complete in this genome)]
(1) D-Fructose 6-phosphate => D-Glucosamine 6-phosphate. L-Glutamine + D-Fructose 6-phosphate <=> L-Glutamate + D-Glucosamine 6-phosphate (R00768, EC 2.6.1.16). Catalysed by glutamine---fructose-6-phosphate transaminase (isomerizing): glmS (ECO26_4849).
(2) D-Glucosamine 6-phosphate <=> alpha-D-Glucosamine 1-phosphate. alpha-D-Glucosamine 1-phosphate <=> D-Glucosamine 6-phosphate (R02060, EC 5.4.2.10). Catalysed by phosphoglucosamine mutase: glmM (ECO26_4280).
(3) alpha-D-Glucosamine 1-phosphate => N-Acetyl-alpha-D-glucosamine 1-phosphate. Acetyl-CoA + alpha-D-Glucosamine 1-phosphate <=> CoA + N-Acetyl-alpha-D-glucosamine 1-phosphate (R05332, EC 2.3.1.157). Catalysed by bifunctional UDP-N-acetylglucosamine pyrophosphorylase / glucosamine-1-phosphate N-acetyltransferase: glmU (ECO26_4848).
(4) N-Acetyl-alpha-D-glucosamine 1-phosphate => UDP-N-acetyl-alpha-D-glucosamine. UTP + N-Acetyl-alpha-D-glucosamine 1-phosphate <=> Diphosphate + UDP-N-acetyl-alpha-D-glucosamine (R00416, EC 2.7.7.23). Catalysed by bifunctional UDP-N-acetylglucosamine pyrophosphorylase / glucosamine-1-phosphate N-acetyltransferase: glmU.
(5) UDP-N-acetyl-alpha-D-glucosamine => UDP-N-acetyl-3-(1-carboxyvinyl)-D-glucosamine. Phosphoenolpyruvate + UDP-N-acetyl-alpha-D-glucosamine <=> UDP-N-acetyl-3-(1-carboxyvinyl)-D-glucosamine + Orthophosphate (R00660, EC 2.5.1.7). Catalysed by UDP-N-acetylglucosamine 1-carboxyvinyltransferase: murA (ECO26_4293).
(6) UDP-N-acetyl-3-(1-carboxyvinyl)-D-glucosamine => UDP-N-acetylmuramate. UDP-N-acetylmuramate + NAD+ <=> UDP-N-acetyl-3-(1-carboxyvinyl)-D-glucosamine + NADH + H+ (R03191, EC 1.3.1.98). Catalysed by UDP-N-acetylmuramate dehydrogenase: murB (ECO26_5085). Alternatively: UDP-N-acetylmuramate + NADP+ <=> UDP-N-acetyl-3-(1-carboxyvinyl)-D-glucosamine + NADPH + H+ (R03192, EC 1.3.1.98). Catalysed by UDP-N-acetylmuramate dehydrogenase: murB.

[UDP-Glc biosynthesis, Glc => UDP-Glc (module M00549, complete in this genome)]
(1) alpha-D-Glucose => alpha-D-Glucose 6-phosphate. ATP + alpha-D-Glucose <=> ADP + alpha-D-Glucose 6-phosphate (R01786, EC 2.7.1.2). Catalysed by glucokinase: glk (ECO26_3448).
(2) alpha-D-Glucose 6-phosphate <=> D-Glucose 1-phosphate. D-Glucose 1-phosphate <=> alpha-D-Glucose 6-phosphate (R00959, EC 5.4.2.2). Catalysed by phosphoglucomutase: pgm (ECO26_0753).
(3) D-Glucose 1-phosphate <=> UDP-glucose. UTP + D-Glucose 1-phosphate <=> Diphosphate + UDP-glucose (R00289, EC 2.7.7.9). Catalysed by UTP--glucose-1-phosphate uridylyltransferase: galU (ECO26_1748), galF (ECO26_2953).

[GDP-Man biosynthesis, Fru-6P => GDP-Man (module M01000, complete in this genome)]
(1) D-Fructose 6-phosphate <=> D-Mannose 6-phosphate. D-Mannose 6-phosphate <=> D-Fructose 6-phosphate (R00772, EC 5.3.1.8). Catalysed by mannose-6-phosphate isomerase: manA (ECO26_2341).
(2) D-Mannose 6-phosphate <=> D-Mannose 1-phosphate (R01818, EC 5.4.2.8). Catalysed by phosphomannomutase: cpsG (ECO26_2959).
(3) D-Mannose 1-phosphate <=> GDP-mannose. GTP + D-Mannose 1-phosphate <=> Diphosphate + GDP-mannose (R00885, EC 2.7.7.13). Catalysed by mannose-1-phosphate guanylyltransferase: cpsB (ECO26_2960).

[UDP-Gal biosynthesis, Gal => UDP-Gal (module M00554, complete in this genome)]
(1) alpha-D-Galactose => alpha-D-Galactose 1-phosphate. ATP + alpha-D-Galactose <=> ADP + alpha-D-Galactose 1-phosphate (R01092, EC 2.7.1.6). Catalysed by galactokinase: galK (ECO26_0811).
(2) alpha-D-Galactose 1-phosphate <=> UDP-alpha-D-galactose. UDP-glucose + alpha-D-Galactose 1-phosphate <=> D-Glucose 1-phosphate + UDP-alpha-D-galactose (R00955, EC 2.7.7.12). Catalysed by UDPglucose--hexose-1-phosphate uridylyltransferase: galT (ECO26_0812).

[Further reactions]
  1,6-Anhydro-N-acetyl-beta-muramate => N-Acetylmuramic acid 6-phosphate. ATP + 1,6-Anhydro-N-acetyl-beta-muramate + H2O <=> ADP + N-Acetylmuramic acid 6-phosphate (R12755, EC 2.7.1.170). Catalysed by anhydro-N-acetylmuramic acid kinase: anmK (ECO26_2369).
  UDP-glucose => UDP-glucuronate. UDP-glucose + H2O + 2 NAD+ <=> UDP-glucuronate + 2 NADH + 2 H+ (R00286, EC 1.1.1.22). Catalysed by UDPglucose 6-dehydrogenase: ugd (ECO26_2939).
  N-Acetyl-D-glucosamine => N-Acetyl-D-glucosamine 6-phosphate. ATP + N-Acetyl-D-glucosamine <=> ADP + N-Acetyl-D-glucosamine 6-phosphate (R01201, EC 2.7.1.59). Catalysed by N-acetylglucosamine kinase: ycfX (ECO26_1452).
  UDP-glucose <=> UDP-alpha-D-galactose (R00291, EC 5.1.3.2). Catalysed by UDP-glucose 4-epimerase: galE (ECO26_0813).
  D-Glucosamine 6-phosphate => D-Fructose 6-phosphate. D-Glucosamine 6-phosphate + H2O <=> D-Fructose 6-phosphate + Ammonia (R00765, EC 3.5.99.6). Catalysed by glucosamine-6-phosphate deaminase: nagB (ECO26_0742).
  UDP-N-acetyl-alpha-D-glucosamine <=> UDP-N-acetyl-D-mannosamine (R00420, EC 5.1.3.14). Catalysed by UDP-N-acetylglucosamine 2-epimerase (non-hydrolysing): rffE (ECO26_4800).
  N-Acetyl-D-mannosamine => N-Acetyl-D-mannosamine 6-phosphate. ATP + N-Acetyl-D-mannosamine <=> ADP + N-Acetyl-D-mannosamine 6-phosphate (R02705, EC 2.7.1.60). Catalysed by N-acylmannosamine kinase: nanK (ECO26_4321).
  N-Acetyl-D-mannosamine 6-phosphate <=> N-Acetyl-D-glucosamine 6-phosphate. N-Acetyl-D-glucosamine 6-phosphate <=> N-Acetyl-D-mannosamine 6-phosphate (R02087, EC 5.1.3.9). Catalysed by N-acylglucosamine-6-phosphate 2-epimerase: nanE (ECO26_4322).
  N-Acetyl-D-glucosamine 6-phosphate => D-Glucosamine 6-phosphate. N-Acetyl-D-glucosamine 6-phosphate + H2O <=> D-Glucosamine 6-phosphate + Acetate (R02059, EC 3.5.1.25). Catalysed by N-acetylglucosamine-6-phosphate deacetylase: nagA (ECO26_0741).
  N-Acetyl-D-glucosamine => N-Acetyl-D-glucosamine 6-phosphate. Protein N(pi)-phospho-L-histidine + N-Acetyl-D-glucosamine <=> Protein histidine + N-Acetyl-D-glucosamine 6-phosphate (R05199, EC 2.7.1.193). Catalysed by sugar PTS system EIIA component: crr (ECO26_3470); N-acetylglucosamine PTS system EIICBA or EIICB component: nagE (ECO26_0743).
  Chitobiose => N-Acetyl-D-glucosamine. Chitobiose + H2O <=> 2 N-Acetyl-D-glucosamine (R00022, EC 3.2.1.52). Catalysed by beta-N-acetylhexosaminidase: nagZ (ECO26_1440).
  N-Acetylmuramic acid 6-phosphate <=> N-Acetyl-D-glucosamine 6-phosphate. (R)-Lactate + N-Acetyl-D-glucosamine 6-phosphate <=> N-Acetylmuramic acid 6-phosphate + H2O (R08555, EC 4.2.1.126). Catalysed by N-acetylmuramic acid 6-phosphate etherase: murQ (ECO26_3480).
  N-Acetylmuramate => N-Acetylmuramic acid 6-phosphate. N-Acetylmuramate + Protein N(pi)-phospho-L-histidine <=> N-Acetylmuramic acid 6-phosphate + Protein histidine (R08559, EC 2.7.1.192). Catalysed by sugar PTS system EIIA component: crr; N-acetylmuramic acid PTS system EIICB component: murP (ECO26_3481).
  alpha-D-Glucose 6-phosphate <=> beta-D-Fructose 6-phosphate (R02740, EC 5.3.1.9). Catalysed by glucose-6-phosphate isomerase: pgi (ECO26_5140).
  alpha-D-Glucose 6-phosphate <=> D-Fructose 6-phosphate (R13199, EC 5.3.1.9). Catalysed by glucose-6-phosphate isomerase: pgi.
  D-Glucose 1-phosphate <=> ADP-glucose. ATP + D-Glucose 1-phosphate <=> Diphosphate + ADP-glucose (R00948, EC 2.7.7.27). Catalysed by glucose-1-phosphate adenylyltransferase: glgC (ECO26_4520).
  D-Glucose 1-phosphate => dTDP-glucose. dTTP + D-Glucose 1-phosphate <=> Diphosphate + dTDP-glucose (R02328, EC 2.7.7.24). Catalysed by glucose-1-phosphate thymidylyltransferase: rmlA (ECO26_2950), rffH (ECO26_4797).
  D-Mannose => D-Mannose 6-phosphate. Protein N(pi)-phospho-L-histidine + D-Mannose <=> Protein histidine + D-Mannose 6-phosphate (R02630, EC 2.7.1.191). Catalysed by mannose PTS system EIIAB component: manX (ECO26_2587); mannose PTS system EIIC component: manY (ECO26_2588); mannose PTS system EIID component: manZ (ECO26_2589).
  D-Fructose => D-Fructose 6-phosphate. ATP + D-Fructose <=> ADP + D-Fructose 6-phosphate (R00760, EC 2.7.1.4). Catalysed by fructokinase: mak (ECO26_0427), ECO26_3422.
  D-Glucose => alpha-D-Glucose 6-phosphate. Protein N(pi)-phospho-L-histidine + D-Glucose <=> Protein histidine + alpha-D-Glucose 6-phosphate (R02738, EC 2.7.1.199). Catalysed by sugar PTS system EIIA component: crr; glucose PTS system EIICB or EIICBA component: ptsG (ECO26_1434); maltose/glucose PTS system EIICB component: malX (ECO26_2349), ECO26_3887.
  N-Acetyl-D-galactosamine => N-Acetyl-D-galactosamine 6-phosphate. N-Acetyl-D-galactosamine + Protein N(pi)-phospho-L-histidine <=> N-Acetyl-D-galactosamine 6-phosphate + Protein histidine (R08366, EC 2.7.1.-). Catalysed by N-acetylgalactosamine PTS system EIIA component: ECO26_4239; N-acetylgalactosamine PTS system EIIB component: agaV (ECO26_4236); N-acetylgalactosamine PTS system EIIC component: agaW (ECO26_4237); N-acetylgalactosamine PTS system EIID component: ECO26_4238.
  N-Acetyl-D-galactosamine 6-phosphate => D-Galactosamine 6-phosphate. N-Acetyl-D-galactosamine 6-phosphate + H2O <=> D-Galactosamine 6-phosphate + Acetate (R05168, EC 3.5.1.-). Catalysed by N-acetylgalactosamine-6-phosphate deacetylase: agaA (ECO26_4240).
  D-Galactosamine => D-Galactosamine 6-phosphate. D-Galactosamine + Protein N(pi)-phospho-L-histidine <=> D-Galactosamine 6-phosphate + Protein histidine (R08367, EC 2.7.1.-). Catalysed by N-acetylgalactosamine PTS system EIIA component: ECO26_4239; galactosamine PTS system EIIB component: agaB (ECO26_4243); galactosamine PTS system EIIC component: agaC (ECO26_4244); galactosamine PTS system EIID component: agaD (ECO26_4245).

[Modules complete in this genome]
  UDP-Glc biosynthesis, Glc => UDP-Glc (M00549)
  UDP-Gal biosynthesis, Gal => UDP-Gal (M00554)
  UDP-GlcNAc biosynthesis, prokaryotes, Fru-6P => UDP-GlcNAc (M00909)
  UDP-MurNAc biosynthesis, Fru-6P => UDP-MurNAc (M00995)
  GDP-Man biosynthesis, Fru-6P => GDP-Man (M01000)
